Glycine, serine and threonine metabolism in Saccharomyces cerevisiae S288C
Subsystem of ec3HP (hongzhonglu/Unified_Yeast_GEMs_Database), a genome-scale metabolic model of Saccharomyces cerevisiae S288C. It holds 53 reactions and 36 genes.
The model file names no subsystems; reactions are grouped by the subsystem or pathway that their identifiers have in BiGG, VMH, KEGG or MetaCyc, so a group may be only a fragment of its pathway.

reaction | equation | compartment | EC | gene rule | PMID
r_0069No1: 4-hydroxy-L-threonine synthase (No1) | 4-(phosphonooxy)-L-threonine + H2O + 7.93651e-05 prot_P16120 -> 4-hydroxy-L-threonine + phosphate | cytoplasm | - | THR4 | -
r_0156No1: alanine glyoxylate aminotransferase (No1) | glyoxylate + L-alanine + 2.12044e-06 prot_P43567 -> L-glycine + pyruvate | cytoplasm | - | AGX1 | -
r_0502_REVNo1: glycine hydroxymethyltransferase (reversible) (No1) | 5,10-methylenetetrahydrofolate + H2O + L-glycine + 1.75809e-05 prot_P37291 -> L-serine + THF | cytoplasm | - | SHM2 | -
r_0309No1: cystathionine beta-synthase (No1) | L-homocysteine + L-serine + 1.29199e-05 prot_P32582 -> H2O + L-cystathionine | cytoplasm | - | CYS4 | -
r_0310No1: cystathionine g-lyase (No1) | H2O + L-cystathionine + 0.000153468 prot_P31373 -> 2-oxobutanoate + ammonium + L-cysteine | cytoplasm | - | CYS3 | -
arm_r_0815: O-succinylhomoserine lyase (L-cysteine) (arm) | L-cysteine + O-succinyl-L-homoserine -> pmet_r_0815 | cytoplasm | - | HSU1 or YML082W or CYS3 | -
arm_r_0815_REV: O-succinylhomoserine lyase (L-cysteine) (reversible) (arm) | H+ + L-cystathionine + succinate -> pmet_r_0815_REV | cytoplasm | - | HSU1 or YML082W or CYS3 | -
r_0502No1: glycine hydroxymethyltransferase (No1) | L-serine + THF + 1.85185e-05 prot_P37291 -> 5,10-methylenetetrahydrofolate + H2O + L-glycine | cytoplasm | - | SHM2 | -
r_0689No1: L-serine deaminase (No1) | L-serine + 6.94444e-05 prot_P25379 -> ammonium + pyruvate | cytoplasm | - | CHA1 | -
r_0690No1: L-serine dehydrogenase (No1) | L-serine + NADP(+) + 2.52525e-05 prot_Q05016 -> H+ + L-alpha-formylglycine + NADPH | cytoplasm | - | ORA1 | -
r_1055No1: tryptophan synthase (indoleglycerol phosphate) (No1) | 1-C-(indol-3-yl)glycerol 3-phosphate + L-serine + 3.58076e-07 prot_P00931 -> glyceraldehyde 3-phosphate + H2O + L-tryptophan | cytoplasm | - | TRP5 | -
r_0215No1: aspartate kinase (No1) | ATP + L-aspartate + 1.22369e-06 prot_P10869 -> 4-phospho-L-aspartate + ADP | cytoplasm | - | HOM3 | -
r_0219No1: aspartate-semialdehyde dehydrogenase (No1) | 4-phospho-L-aspartate + H+ + NADPH + 1.46353e-06 prot_P13663 -> L-aspartate 4-semialdehyde + NADP(+) + phosphate | cytoplasm | - | HOM2 | -
r_0546No1: homoserine dehydrogenase (NADH) (No1) | H+ + L-aspartate 4-semialdehyde + NADH + 1.23019e-05 prot_P31116 -> L-homoserine + NAD | cytoplasm | - | HOM6 | -
r_0548No1: homoserine kinase (No1) | ATP + L-homoserine + 6.80828e-06 prot_P17423 -> ADP + H+ + O-phospho-L-homoserine | cytoplasm | - | THR1 | -
r_1041No1: threonine synthase (No1) | H2O + O-phospho-L-homoserine + 6.80828e-08 prot_P16120 -> L-threonine + phosphate | cytoplasm | - | THR4 | -
r_0692No1: L-threonine deaminase (No1) | L-threonine + 2.6455e-05 prot_P25379 -> 2-oxobutanoate + ammonium | cytoplasm | - | CHA1 | -
r_1040No1: threonine aldolase (No1) | L-threonine + 6.45995e-06 prot_P37303 -> acetaldehyde + L-glycine | cytoplasm | - | GLY1 | -
r_0547No1: homoserine dehydrogenase (NADP) (No1) | H+ + L-aspartate 4-semialdehyde + NADPH + 1.23019e-05 prot_P31116 -> L-homoserine + NADP(+) | cytoplasm | - | HOM6 | -
r_0676No1: L-allo-threonine dehydrogenase (No1) | L-allothreonine + NADP(+) + 5.26094e-06 prot_Q05016 -> H+ + L-2-amino-3-oxobutanoate + NADPH | cytoplasm | - | ORA1 | -
r_0676_REVNo1: L-allo-threonine dehydrogenase (reversible) (No1) | H+ + L-2-amino-3-oxobutanoate + NADPH + 5.26094e-06 prot_Q05016 -> L-allothreonine + NADP(+) | cytoplasm | - | ORA1 | -
r_0675No1: L-allo-threonine aldolase (No1) | L-allothreonine + 6.45995e-06 prot_P37303 -> acetaldehyde + L-glycine | cytoplasm | - | GLY1 | -
r_0693No1: L-threonine deaminase (No1) | L-threonine [mitochondrion] + 9.67867e-07 prot_P00927 [cytoplasm] -> 2-oxobutanoate [mitochondrion] + ammonium [mitochondrion] | several | - | ILV1 | -
r_0832No1: oxoglutarate dehydrogenase (lipoamide) (No1) | 2-oxoglutarate [mitochondrion] + H+ [mitochondrion] + lipoamide [mitochondrion] + 9.99201e-06 prot_P09624 [cytoplasm] + 9.99201e-06 prot_P19262 [cytoplasm] + 9.99201e-06 prot_P20967 [cytoplasm] -> carbon dioxide [mitochondrion] + S(8)-succinyldihydrolipoamide [mitochondrion] | several | - | KGD1 and KGD2 and LPD1 | -
r_0831No1: oxoglutarate dehydrogenase (dihydrolipoamide S-succinyltransferase) (No1) | coenzyme A [mitochondrion] + S(8)-succinyldihydrolipoamide [mitochondrion] + 9.99201e-06 prot_P09624 [cytoplasm] + 9.99201e-06 prot_P19262 [cytoplasm] + 9.99201e-06 prot_P20967 [cytoplasm] -> dihydrolipoamide [mitochondrion] + succinyl-CoA [mitochondrion] | several | - | KGD1 and KGD2 and LPD1 | -
arm_r_0505: glycine-cleavage complex (lipoamide) (arm) | dihydrolipoamide + NAD -> pmet_r_0505 | mitochondrion | - | (GCV3 and GCV1 and LPD1 and GCV2) or (KGD2 and LPD1 and KGD1) | -
r_0081No1: 5-aminolevulinate synthase (No1) | H+ [mitochondrion] + L-glycine [mitochondrion] + succinyl-CoA [mitochondrion] + 0.000422155 prot_P09950 [cytoplasm] -> 5-aminolevulinate [mitochondrion] + carbon dioxide [mitochondrion] + coenzyme A [mitochondrion] | several | - | HEM1 | -
arm_r_0891: phosphoglycerate dehydrogenase (arm) | 3-phosphonato-D-glycerate(3-) + NAD -> pmet_r_0891 | cytoplasm | - | SER3 or SER33 | -
arm_r_0893: phosphoglycerate mutase (arm) | 3-phosphonato-D-glycerate(3-) -> pmet_r_0893 | cytoplasm | - | YOR283W or GPM1 | -
r_0918No1: phosphoserine transaminase (No1) | 3-phospho-hydroxypyruvate + L-glutamate + 0.000111557 prot_P33330 -> 2-oxoglutarate + 3-phospho-serine | cytoplasm | - | SER1 | -
r_0917No1: phosphoserine phosphatase (L-serine) (No1) | 3-phospho-serine + H2O + 3.45495e-07 prot_P42941 -> L-serine + phosphate | cytoplasm | - | SER2 | -
r_0961No1: pyruvate dehydrogenase (No1) | coenzyme A [mitochondrion] + NAD [mitochondrion] + pyruvate [mitochondrion] + 3.97393e-06 prot_P09624 [cytoplasm] + 3.97393e-06 prot_P32473 [cytoplasm] + 3.97393e-06 prot_P16387 [cytoplasm] + 3.97393e-06 prot_P16451 [cytoplasm] + 3.97393e-06 prot_P12695 [cytoplasm] -> acetyl-CoA [mitochondrion] + carbon dioxide [mitochondrion] + NADH [mitochondrion] | several | - | PDB1 and PDA1 and LPD1 and PDX1 and LAT1 | -
r_1030No1: tetrahydrofolate aminomethyltransferase (No1) | 5,10-methenyl-THF [mitochondrion] + H2O [mitochondrion] + 1.6898e-07 prot_P39726 [cytoplasm] + 1.6898e-07 prot_P48015 [cytoplasm] + 1.6898e-07 prot_P09624 [cytoplasm] + 1.6898e-07 prot_P49095 [cytoplasm] -> 5-formyltetrahydrofolic acid [mitochondrion] + H+ [mitochondrion] | several | - | GCV3 and GCV1 and LPD1 and GCV2 | -
r_2126No1: sedoheptulose bisphosphatase (No1) | sedoheptulose 1,7-bisphosphate + 6.61376e-05 prot_P36136 -> phosphate + sedoheptulose 7-phosphate | cytoplasm | - | SHB17 | -
r_2446No1: PS synthase (1-16:0, 2-16:1), ER membrane (No1) | CDP-diacylglycerol (1-16:0, 2-16:1) [endoplasmic reticulum membrane] + L-serine [endoplasmic reticulum membrane] + 8.54701e-07 prot_P08456 [cytoplasm] -> H+ [endoplasmic reticulum membrane] + CMP [endoplasmic reticulum membrane] + phosphatidyl-L-serine (1-16:0, 2-16:1) [endoplasmic reticulum membrane] | several | - | CHO1 | -
r_2447No1: PS synthase (1-16:1, 2-16:1), ER membrane (No1) | CDP-diacylglycerol (1-16:1, 2-16:1) [endoplasmic reticulum membrane] + L-serine [endoplasmic reticulum membrane] + 8.54701e-07 prot_P08456 [cytoplasm] -> H+ [endoplasmic reticulum membrane] + CMP [endoplasmic reticulum membrane] + phosphatidyl-L-serine (1-16:1, 2-16:1) [endoplasmic reticulum membrane] | several | - | CHO1 | -
r_2448No1: PS synthase (1-18:0, 2-16:1), ER membrane (No1) | CDP-diacylglycerol (1-18:0, 2-16:1) [endoplasmic reticulum membrane] + L-serine [endoplasmic reticulum membrane] + 8.54701e-07 prot_P08456 [cytoplasm] -> H+ [endoplasmic reticulum membrane] + CMP [endoplasmic reticulum membrane] + phosphatidyl-L-serine (1-18:0, 2-16:1) [endoplasmic reticulum membrane] | several | - | CHO1 | -
r_2449No1: PS synthase (1-18:1, 2-16:1), ER membrane (No1) | CDP-diacylglycerol (1-18:1, 2-16:1) [endoplasmic reticulum membrane] + L-serine [endoplasmic reticulum membrane] + 8.54701e-07 prot_P08456 [cytoplasm] -> H+ [endoplasmic reticulum membrane] + CMP [endoplasmic reticulum membrane] + phosphatidyl-L-serine (1-18:1, 2-16:1) [endoplasmic reticulum membrane] | several | - | CHO1 | -
r_2450No1: PS synthase (1-16:0, 2-18:1), ER membrane (No1) | CDP-diacylglycerol (1-16:0, 2-18:1) [endoplasmic reticulum membrane] + L-serine [endoplasmic reticulum membrane] + 8.54701e-07 prot_P08456 [cytoplasm] -> H+ [endoplasmic reticulum membrane] + CMP [endoplasmic reticulum membrane] + phosphatidyl-L-serine (1-16:0, 2-18:1) [endoplasmic reticulum membrane] | several | - | CHO1 | -
r_2451No1: PS synthase (1-16:1, 2-18:1), ER membrane (No1) | CDP-diacylglycerol (1-16:1, 2-18:1) [endoplasmic reticulum membrane] + L-serine [endoplasmic reticulum membrane] + 8.54701e-07 prot_P08456 [cytoplasm] -> H+ [endoplasmic reticulum membrane] + CMP [endoplasmic reticulum membrane] + phosphatidyl-L-serine (1-16:1, 2-18:1) [endoplasmic reticulum membrane] | several | - | CHO1 | -
r_2452No1: PS synthase (1-18:0, 2-18:1), ER membrane (No1) | CDP-diacylglycerol (1-18:0, 2-18:1) [endoplasmic reticulum membrane] + L-serine [endoplasmic reticulum membrane] + 8.54701e-07 prot_P08456 [cytoplasm] -> H+ [endoplasmic reticulum membrane] + CMP [endoplasmic reticulum membrane] + phosphatidyl-L-serine (1-18:0, 2-18:1) [endoplasmic reticulum membrane] | several | - | CHO1 | -
r_2453No1: PS synthase (1-18:1, 2-18:1), ER membrane (No1) | CDP-diacylglycerol (1-18:1, 2-18:1) [endoplasmic reticulum membrane] + L-serine [endoplasmic reticulum membrane] + 8.54701e-07 prot_P08456 [cytoplasm] -> H+ [endoplasmic reticulum membrane] + CMP [endoplasmic reticulum membrane] + phosphatidyl-L-serine (1-18:1, 2-18:1) [endoplasmic reticulum membrane] | several | - | CHO1 | -
arm_r_0893_REV: phosphoglycerate mutase (reversible) (arm) | 2-phospho-D-glyceric acid -> pmet_r_0893_REV | cytoplasm | - | YOR283W or GPM1 | -
r_0356No1: diphosphoglyceromutase (No1) | 1,3-bisphospho-D-glycerate + 4.82253e-07 prot_P00950 -> 2,3-bisphospho-D-glyceric acid + H+ | cytoplasm | - | GPM1 | -
r_0356_REVNo1: diphosphoglyceromutase (reversible) (No1) | 2,3-bisphospho-D-glyceric acid + H+ + 4.82253e-07 prot_P00950 -> 1,3-bisphospho-D-glycerate | cytoplasm | - | GPM1 | -
r_0501No1: glycine cleavage system (No1) | L-glycine [mitochondrion] + NAD [mitochondrion] + THF [mitochondrion] + 1.6898e-07 prot_P39726 [cytoplasm] + 1.6898e-07 prot_P48015 [cytoplasm] + 1.6898e-07 prot_P09624 [cytoplasm] + 1.6898e-07 prot_P49095 [cytoplasm] -> 5,10-methylenetetrahydrofolate [mitochondrion] + ammonium [mitochondrion] + carbon dioxide [mitochondrion] + NADH [mitochondrion] | several | - | GCV3 and GCV1 and LPD1 and GCV2 | -
r_0503_REVNo1: glycine hydroxymethyltransferase (reversible) (No1) | 5,10-methylenetetrahydrofolate [mitochondrion] + H2O [mitochondrion] + L-glycine [mitochondrion] + 1.75809e-05 prot_P37292 [cytoplasm] -> L-serine [mitochondrion] + THF [mitochondrion] | several | - | SHM1 | -
r_0503No1: glycine hydroxymethyltransferase (No1) | L-serine [mitochondrion] + THF [mitochondrion] + 1.85185e-05 prot_P37292 [cytoplasm] -> 5,10-methylenetetrahydrofolate [mitochondrion] + H2O [mitochondrion] + L-glycine [mitochondrion] | several | - | SHM1 | -
r_0504No1: glycine-cleavage complex (lipoamide) (No1) | H+ [mitochondrion] + L-glycine [mitochondrion] + lipoamide [mitochondrion] + 4.28009e-07 prot_P39726 [cytoplasm] + 4.28009e-07 prot_P48015 [cytoplasm] + 4.28009e-07 prot_P09624 [cytoplasm] + 4.28009e-07 prot_P49095 [cytoplasm] -> carbon dioxide [mitochondrion] + S(8)-aminomethyldihydrolipoamide [mitochondrion] | several | - | GCV3 and GCV1 and LPD1 and GCV2 | -
r_0509No1: glycine-cleavage system (lipoamide) (No1) | S(8)-aminomethyldihydrolipoamide [mitochondrion] + THF [mitochondrion] + 1.6898e-07 prot_P39726 [cytoplasm] + 1.6898e-07 prot_P48015 [cytoplasm] + 1.6898e-07 prot_P09624 [cytoplasm] + 1.6898e-07 prot_P49095 [cytoplasm] -> 5,10-methylenetetrahydrofolate [mitochondrion] + ammonium [mitochondrion] + dihydrolipoamide [mitochondrion] | several | - | GCV3 and GCV1 and LPD1 and GCV2 | -
r_0506No1: glycine-cleavage complex (lipoylprotein) (No1) | H+ [mitochondrion] + L-glycine [mitochondrion] + lipoylprotein [mitochondrion] + 1.6898e-07 prot_P39726 [cytoplasm] + 1.6898e-07 prot_P48015 [cytoplasm] + 1.6898e-07 prot_P09624 [cytoplasm] + 1.6898e-07 prot_P49095 [cytoplasm] -> carbon dioxide [mitochondrion] + S(8)-aminomethyldihydrolipoylprotein [mitochondrion] | several | - | GCV3 and GCV1 and LPD1 and GCV2 | -
r_0507No1: glycine-cleavage complex (lipoylprotein) (No1) | S(8)-aminomethyldihydrolipoylprotein [mitochondrion] + THF [mitochondrion] + 1.6898e-07 prot_P39726 [cytoplasm] + 1.6898e-07 prot_P48015 [cytoplasm] + 1.6898e-07 prot_P09624 [cytoplasm] + 1.6898e-07 prot_P49095 [cytoplasm] -> 5,10-methylenetetrahydrofolate [mitochondrion] + ammonium [mitochondrion] + dihydrolipoylprotein [mitochondrion] | several | - | GCV3 and GCV1 and LPD1 and GCV2 | -
r_0508No1: glycine-cleavage complex (lipoylprotein) (No1) | dihydrolipoylprotein [mitochondrion] + NAD [mitochondrion] + 1.6898e-07 prot_P39726 [cytoplasm] + 1.6898e-07 prot_P48015 [cytoplasm] + 1.6898e-07 prot_P09624 [cytoplasm] + 1.6898e-07 prot_P49095 [cytoplasm] -> H+ [mitochondrion] + lipoylprotein [mitochondrion] + NADH [mitochondrion] | several | - | GCV3 and GCV1 and LPD1 and GCV2 | -

Genes: THR4, HEM1, AGX1, HOM3, HOM2, CYS4, CYS3, GPM1, GCV3, GCV1, LPD1, GCV2, SHM2, SHM1, KGD2, KGD1, HOM6, THR1, GLY1, ORA1, CHA1, ILV1, HSU1, YML082W, SER3, SER33, YOR283W, SER2, SER1, PDB1, PDA1, PDX1, LAT1, TRP5, SHB17, CHO1